Reactions with no subsystem in Bacillus subtilis subsp. subtilis str. 168
Subsystem of Mergem of iYO844 translated to bigg (mergem v1.1.0) (felipeg210303/B.-subtilis-FBA), a genome-scale metabolic model of Bacillus subtilis subsp. subtilis str. 168. It holds 1 reaction.

1. B subtilis biomass  demand
   0.000367 10-Formyltetrahydrofolate + 0.266902 L-Alanine + 0.00467 AMP + 0.193021 L-Arginine + 0.147987 L-Asparagine + 0.148014 L-Aspartate + 105.053 ATP + 0.003205 Calcium + 5e-06 Cardiolipin B subtilis + 0.000251 CDP + 0.001042 CMP + 0.038902 CTP + 0.05699 L-Cysteine + 0.00011 Diglucosyl 1 2 diacylglycerol + 0.022982 DATP + 0.01738 DCTP + 0.017398 DGTP + 0.022899 DTTP + 0.00345 Iron (Fe3+) + 0.00018 GDP + 0.260335 L-Glutamine + 0.260378 L-Glutamate + 0.408288 Glycine + 0.000503 GMP + 0.003624 Glycerol teichoic acid n45 unlinked unsubstituted + 0.002347 Glycerol teichoic acid n45 unlinked D ala substituted + 0.001819 Glycerol teichoic acid n45 unlinked glucose substituted + 0.062667 GTP + 105 H2O + 0.081739 L-Histidine + 0.269905 L-Isoleucine + 0.706312 Potassium + 0.346445 L-Leucine + 7e-06 Lipoteichoic acid n24 linked glucose substituted + 6e-06 Lipoteichoic acid n24 linked N acetyl D glucosamine + 1.8e-05 Lipoteichoic acid n24 linked D alanine substituted + 1.5e-05 Lipoteichoic acid n24 linked unsubstituted + 0.323093 L-Lysine + 2.2e-05 Lysylphophatidylglycerol + 8.6e-05 Monoglucosyl 1 2 diacylglycerol + 0.113326 L-Methionine + 0.101714 Magnesium + 0.000266 Menaquinol 7 + 0.016164 NAD+ + 0.000934 NADP+ + 0.000216 NADPH + 0.101817 Peptidoglycan subunit of Bacillus subtilis + 0.000176 Phosphatidylglycerol B subtils + 0.175939 L-Phenylalanine + 0.000918 Diphosphate + 0.160642 L-Proline + 0.00056 Phosphatidylethanolamine B subtilis + 0.216213 L-Serine + 6.6e-05 Triglucosyl 1 2 diacylglycerol + 0.003112 Minor teichoic acid acetylgalactosamine glucose phosphate n30 + 0.186317 L-Threonine + 0.054336 L-Tryptophan + 0.110824 L-Tyrosine + 0.041501 UTP + 0.306734 L-Valine -> 104.997 ADP + 105 H+ + 104.986 Phosphate  (cytosol)